iCHO2101 (LewisLabUCSD/iCHO3K): N-GLYCAN SYNTHESIS
Organism: an organism or community that the file does not name
77 reactions and 42 genes.

reaction | equation | compartment | EC | gene rule | PMID
GDPmannose:chitobiosyldiphosphodolichol beta-D-mannosyltransferase (liver) | N,N-Diacetylchitobiosyldiphosphodolichol + GDP-alpha-D-mannose(2-) → H+ + beta-D-Mannosyldiacetylchitobiosyldiphosphodolichol + GDP | cytosol | - | 100773731 | -
UDP-GlcNAc:betaGal beta-1,3-N-acetylglucosaminyltransferase 3, Golgi apparatus | UDP-D-galactose(2-) + D-galactosyl-N-acylsphingosine → H+ + UDP + Digalactosylceramide | Golgi apparatus | - | 100773213 | -
dolichol-phosphate mannose flippase (uterus) | Dolichyl phosphate D-mannose [cytosol] → Dolichyl phosphate D-mannose [endoplasmic reticulum] | several | - | - | -
dolichyl-phosphate-mannose-glycolipid alpha-mannosyltransferase (liver) | Dolichyl phosphate D-mannose + (alpha-D-Mannosyl)4-beta-D-mannosyl-diacetylchitobiosyldiphosphodolichol → H+ + dolichyl phosphate(2-) + (alpha-D-Mannosyl)5-beta-D-mannosyl-diacetylchitobiosyldiphosphodolichol | endoplasmic reticulum | - | 100772003 | -
dolichol phosphate flippase (uterus) | dolichyl phosphate(2-) [endoplasmic reticulum] → dolichyl phosphate(2-) [cytosol] | several | - | - | -
UDPglucose:dolichyl-phosphate beta-D-glucosyltransferase (liver) | UDPglucose + dolichyl phosphate(2-) → UDP + Dolichyl beta-D-glucosyl phosphate | cytosol | 2.4.1.117 | 100769679 | -
Dolichyl beta-D-glucosyl phosphate flippase (uterus) | Dolichyl beta-D-glucosyl phosphate [cytosol] → Dolichyl beta-D-glucosyl phosphate [endoplasmic reticulum] | several | - | - | -
dolichyl-phosphate-glucose-glycolipid alpha-glucosyltransferase (liver) | (alpha-D-Mannosyl)8-beta-D-mannosyl-diacetylchitobiosyldiphosphodolichol + Dolichyl beta-D-glucosyl phosphate → H+ + dolichyl phosphate(2-) + alpha-D-Glucosyl-(alpha-D-mannosyl)8-beta-D-mannosyl-diacetylchitobiosyldiphosphodolichol | endoplasmic reticulum | - | 100753783 | -
Dolichol-phosphate phosphohydrolase, human (uterus) | H2O + dolichyl phosphate(2-) → phosphate + Dolichol | endoplasmic reticulum | - | - | -
dolichol diffusion, human (uterus) | Dolichol [endoplasmic reticulum] ⇌ Dolichol [cytosol] | several | - | - | -
dolichyl-phosphate-glucose-glycolipid alpha-glucosyltransferase (liver) | Dolichyl beta-D-glucosyl phosphate + alpha-D-Glucosyl-(alpha-D-mannosyl)8-beta-D-mannosyl-diacetylchitobiosyldiphosphodolichol → H+ + dolichyl phosphate(2-) + (alpha-D-Glucosyl)2-(alpha-D-mannosyl)8-beta-D-mannosyl-diacetylchitobiosyldiphosphodolichol | endoplasmic reticulum | - | 100766150 | -
dolichyl-phosphate-glucose-glycolipid alpha-glucosyltransferase (liver) | Dolichyl beta-D-glucosyl phosphate + (alpha-D-Glucosyl)2-(alpha-D-mannosyl)8-beta-D-mannosyl-diacetylchitobiosyldiphosphodolichol → H+ + dolichyl phosphate(2-) + (alpha-D-Glucosyl)3-(alpha-D-mannosyl)8-beta-D-mannosyl-diacetylchitobiosyldiphosphodolichol | endoplasmic reticulum | - | 100753866 | -
Dolichyl-diphosphooligosaccharide:protein-L-asparagine oligopolysaccharidotransferase (liver) | (alpha-D-Glucosyl)3-(alpha-D-mannosyl)8-beta-D-mannosyl-diacetylchitobiosyldiphosphodolichol + protein-linked asparagine residue (N-glycosylation site) → H+ + Dolichol diphosphate + (alpha-D-Glucosyl)3-(alpha-D-mannosyl)8-beta-D-mannosyl-diacetylchitobiosyl-L-asparagine (protein) | endoplasmic reticulum | - | 103158732 and 100755259 and 100767387 and 100762811 | -
Dolichyl-diphosphate phosphohydrolase, human (liver) | H2O + Dolichol diphosphate → H+ + dolichyl phosphate(2-) + phosphate | endoplasmic reticulum | 3.6.1.43 | 100761712 | -
mannosyl-oligosaccharide glucosidase, endoplasmic reticulum | H2O + (alpha-D-Glucosyl)3-(alpha-D-mannosyl)8-beta-D-mannosyl-diacetylchitobiosyl-L-asparagine (protein) → D-glucose + (alpha-D-Glucosyl)2-(alpha-D-mannosyl)8-beta-D-mannosyl-diacetylchitobiosyl-L-asparagine (protein) | endoplasmic reticulum | - | 100689098 | -
g2m8masn transport from endoplasmic reticulum to Golgi apparatus | (alpha-D-Glucosyl)2-(alpha-D-mannosyl)8-beta-D-mannosyl-diacetylchitobiosyl-L-asparagine (protein) [endoplasmic reticulum] → (alpha-D-Glucosyl)2-(alpha-D-mannosyl)8-beta-D-mannosyl-diacetylchitobiosyl-L-asparagine (protein) [Golgi apparatus] | several | - | - | -
Endomannosidase (glc2man-producing), Golgi apparatus | H2O + (alpha-D-Glucosyl)2-(alpha-D-mannosyl)8-beta-D-mannosyl-diacetylchitobiosyl-L-asparagine (protein) → (alpha-D-mannosyl)7-beta-D-mannosyl-diacetylchitobiosyl-L-asparagine, isoform A (protein) + (2)[glucose-1,3]-mannose oligosaccharide | Golgi apparatus | - | - | -
mannosyl-oligosaccharide 1,2-alpha-mannosidase, Golgi apparatus | H2O + (alpha-D-mannosyl)7-beta-D-mannosyl-diacetylchitobiosyl-L-asparagine, isoform A (protein) → D-Mannose + (alpha-D-mannosyl)6-beta-D-mannosyl-diacetylchitobiosyl-L-asparagine (protein) | Golgi apparatus | - | 100761494 | -
mannosyl-oligosaccharide 1,2-alpha-mannosidase, Golgi apparatus | H2O + (alpha-D-mannosyl)6-beta-D-mannosyl-diacetylchitobiosyl-L-asparagine (protein) → D-Mannose + (alpha-D-mannosyl)5-beta-D-mannosyl-diacetylchitobiosyl-L-asparagine (protein) | Golgi apparatus | - | 100761494 | -
mannosyl-oligosaccharide 1,2-alpha-mannosidase, Golgi apparatus | H2O + (alpha-D-mannosyl)5-beta-D-mannosyl-diacetylchitobiosyl-L-asparagine (protein) → D-Mannose + (alpha-D-mannosyl)4-beta-D-mannosyl-diacetylchitobiosyl-L-asparagine (protein) | Golgi apparatus | - | (100767553) or (100770527) or (100761494) | -
alpha-1,3-mannosyl-glycoprotein 2-beta-N-acetylglucosaminyltransferase | UDP-N-acetyl-alpha-D-glucosamine(2-) + (alpha-D-mannosyl)4-beta-D-mannosyl-diacetylchitobiosyl-L-asparagine (protein) → H+ + UDP + (N-acetyl-D-glucosaminyl-(alpha-D-mannosyl)4-beta-D-mannosyl-diacetylchitobiosyl)-L-asparagine (protein) | Golgi apparatus | - | 100682529 | -
mannosyl-oligosaccharide 1,3-1,6-alpha-mannosidase | 2 H2O + (N-acetyl-D-glucosaminyl-(alpha-D-mannosyl)4-beta-D-mannosyl-diacetylchitobiosyl)-L-asparagine (protein) → (N-acetyl-D-glucosaminyl-(alpha-D-mannosyl)2-beta-D-mannosyl-diacetylchitobiosyl)-L-asparagine (protein) + 2 D-Mannose | Golgi apparatus | - | (100757006) or (100764014) | -
alpha-1,6-mannosyl-glycoprotein 2-beta-N-acetylglucosaminyltransferase | UDP-N-acetyl-alpha-D-glucosamine(2-) + (N-acetyl-D-glucosaminyl-(alpha-D-mannosyl)2-beta-D-mannosyl-diacetylchitobiosyl)-L-asparagine (protein) → ((N-acetyl-D-glucosaminyl)2-(alpha-D-mannosyl)2-beta-D-mannosyl-diacetylchitobiosyl)-L-asparagine (protein) + H+ + UDP | Golgi apparatus | - | 100753385 | -
alpha-1,3-mannosyl-glycoprotein 4-beta-N-acetylglucosaminyltransferase | ((N-acetyl-D-glucosaminyl)2-(alpha-D-mannosyl)2-beta-D-mannosyl-diacetylchitobiosyl)-L-asparagine (protein) + UDP-N-acetyl-alpha-D-glucosamine(2-) → ((N-acetyl-D-glucosaminyl)3-(alpha-D-mannosyl)2-beta-D-mannosyl-diacetylchitobiosyl)-L-asparagine (protein) + H+ + UDP | Golgi apparatus | - | (100766200) or (100768637) | -
alpha-1,6-mannosyl-glycoprotein 6-beta-N-acetylglucosaminyltransferase | UDP-N-acetyl-alpha-D-glucosamine(2-) + ((N-acetyl-D-glucosaminyl)3-(alpha-D-mannosyl)2-beta-D-mannosyl-diacetylchitobiosyl)-L-asparagine (protein) → H+ + UDP + ((N-acetyl-D-glucosaminyl)4-(alpha-D-mannosyl)2-beta-D-mannosyl-diacetylchitobiosyl)-L-asparagine (protein) | Golgi apparatus | - | 100760162 | -
alpha-1,6-mannosyl-glycoprotein 4-beta-N-acetylglucosaminyltransferase | UDP-N-acetyl-alpha-D-glucosamine(2-) + ((N-acetyl-D-glucosaminyl)4-(alpha-D-mannosyl)2-beta-D-mannosyl-diacetylchitobiosyl)-L-asparagine (protein) → H+ + UDP + ((N-acetyl-D-glucosaminyl)5-(alpha-D-mannosyl)2-beta-D-mannosyl-diacetylchitobiosyl)-L-asparagine (protein) | Golgi apparatus | - | 100760589 | -
glycoprotein 6-alpha-L-fucosyltransferase | ((N-acetyl-D-glucosaminyl)2-(alpha-D-mannosyl)2-beta-D-mannosyl-diacetylchitobiosyl)-L-asparagine (protein) + GDP-L-fucose(2-) → H+ + GDP + N4-{N-Acetyl-beta-D-glucosaminyl-(1,2)-alpha-D-mannosyl-(1,3)-[N-acetyl-beta-D-glucosaminyl-(1,2)-alpha-D-mannosyl-(1,6)]-beta-D-mannosyl-(1,4)-N-acetyl-beta-D-glucosaminyl-(1,4)-[alpha-L-fucosyl-(1,6)]-N-acetyl-beta-D-glucosaminyl}asparagine | Golgi apparatus | - | 100751648 | -
beta-N-acetylglucosaminylglycopeptide beta-1,4-galactosyltransferase | 2 UDP-D-galactose(2-) + N4-{N-Acetyl-beta-D-glucosaminyl-(1,2)-alpha-D-mannosyl-(1,3)-[N-acetyl-beta-D-glucosaminyl-(1,2)-alpha-D-mannosyl-(1,6)]-beta-D-mannosyl-(1,4)-N-acetyl-beta-D-glucosaminyl-(1,4)-[alpha-L-fucosyl-(1,6)]-N-acetyl-beta-D-glucosaminyl}asparagine → 2 H+ + 2 UDP + {[galactosyl-(1,4)-N-Acetyl-glucosaminyl-(1,2)-mannosyl-(1,3)-],[N-acetyl-glucosaminyl-(1,2)-mannosyl-(1,6)-]mannosyl-(1,4)-N-acetyl-glucosaminyl-(1,4)-[fucosyl-(1,6)]-N-acetyl-glucosaminyl}asparagine | Golgi apparatus | - | (100689430) or (100689346) or (100689434) or (100689347) | -
beta-galactoside alpha-2,6-sialyltransferase | {[galactosyl-(1,4)-N-Acetyl-glucosaminyl-(1,2)-mannosyl-(1,3)-],[N-acetyl-glucosaminyl-(1,2)-mannosyl-(1,6)-]mannosyl-(1,4)-N-acetyl-glucosaminyl-(1,4)-[fucosyl-(1,6)]-N-acetyl-glucosaminyl}asparagine + 2 CMP-N-acetyl-beta-neuraminate(2-) → 2 H+ + PA6 + 2 CMP | Golgi apparatus | - | (100689389) or (100763756) | -
beta-1,4-mannosyl-glycoprotein 4-beta-N-acetylglucosaminyltransferase | ((N-acetyl-D-glucosaminyl)2-(alpha-D-mannosyl)2-beta-D-mannosyl-diacetylchitobiosyl)-L-asparagine (protein) + UDP-N-acetyl-alpha-D-glucosamine(2-) → H+ + UDP + N-Acetyl-beta-D-glucosaminyl-1,2-alpha-D-mannosyl-1,3-(N-acetyl-beta-D-glucosaminyl-1,2-alpha-D-mannosyl-1,6)-(N-acetyl-beta-D-glucosaminyl-1,4)-beta-D-mannosyl-1,4-N-acetyl-beta-D-glucosaminyl-R | Golgi apparatus | - | 100689076 | -
mannosyl-oligosaccharide 1,2-alpha-mannosidase, Golgi apparatus | H2O + (alpha-D-mannosyl)7-beta-D-mannosyl-diacetylchitobiosyl-L-asparagine, isoform A (protein) → D-Mannose + (alpha-D-mannosyl)6-beta-D-mannosyl-diacetylchitobiosyl-L-asparagine (protein) | Golgi apparatus | - | (100767553) or (100770527) or (100761494) | -
mannosyl-oligosaccharide 1,2-alpha-mannosidase, Golgi apparatus | H2O + (alpha-D-mannosyl)6-beta-D-mannosyl-diacetylchitobiosyl-L-asparagine (protein) → D-Mannose + (alpha-D-mannosyl)5-beta-D-mannosyl-diacetylchitobiosyl-L-asparagine (protein) | Golgi apparatus | - | (100767553) or (100770527) or (100761494) | -
mannosyl-oligosaccharide glucosidase, endoplasmic reticulum | H2O + (alpha-D-Glucosyl)2-(alpha-D-mannosyl)8-beta-D-mannosyl-diacetylchitobiosyl-L-asparagine (protein) → (alpha-D-Glucosyl)-(alpha-D-mannosyl)8-beta-D-mannosyl-diacetylchitobiosyl-L-asparagine (protein) + D-glucose | endoplasmic reticulum | - | 100752162 and 100753910 | -
mannosidase I, endoplasmic reticulum (g1m7masnB-producing) | H2O + (alpha-D-Glucosyl)-(alpha-D-mannosyl)8-beta-D-mannosyl-diacetylchitobiosyl-L-asparagine (protein) → D-Mannose + glucosyl-(alpha-D-mannosyl)7-beta-D-mannosyl-diacetylchitobiosyl-L-asparagine, isoform B (protein) | endoplasmic reticulum | - | 100756512 | -
g1m7masnC endoplasmic reticulum to Golgi transport | glucosyl-(alpha-D-mannosyl)7-beta-D-mannosyl-diacetylchitobiosyl-L-asparagine, isoform B (protein) [endoplasmic reticulum] → glucosyl-(alpha-D-mannosyl)7-beta-D-mannosyl-diacetylchitobiosyl-L-asparagine, isoform B (protein) [Golgi apparatus] | several | - | - | -
Endomannosidase (m6masnB2-producing), Golgi apparatus | H2O + glucosyl-(alpha-D-mannosyl)7-beta-D-mannosyl-diacetylchitobiosyl-L-asparagine, isoform B (protein) → (alpha-D-mannosyl)6-beta-D-mannosyl-diacetylchitobiosyl-L-asparagine (protein) + glucose-1,3-mannose oligosaccharide | Golgi apparatus | - | - | -
mannosyl-oligosaccharide 1,2-alpha-mannosidase, Golgi apparatus | H2O + (alpha-D-mannosyl)6-beta-D-mannosyl-diacetylchitobiosyl-L-asparagine (protein) → D-Mannose + (alpha-D-mannosyl)5-beta-D-mannosyl-diacetylchitobiosyl-L-asparagine (protein) | Golgi apparatus | - | (100767553) or (100761494) or (100770527) | -
mannosyl-oligosaccharide 1,2-alpha-mannosidase, Golgi apparatus | H2O + (alpha-D-mannosyl)5-beta-D-mannosyl-diacetylchitobiosyl-L-asparagine (protein) → D-Mannose + (alpha-D-mannosyl)4-beta-D-mannosyl-diacetylchitobiosyl-L-asparagine (protein) | Golgi apparatus | - | (100767553) or (100770527) or (100761494) | -
mannosyl-oligosaccharide 1,2-alpha-mannosidase, Golgi apparatus | H2O + (alpha-D-mannosyl)6-beta-D-mannosyl-diacetylchitobiosyl-L-asparagine (protein) → D-Mannose + (alpha-D-mannosyl)5-beta-D-mannosyl-diacetylchitobiosyl-L-asparagine (protein) | Golgi apparatus | - | (100770527) or (100761494) or (100767553) | -
mannosyl-oligosaccharide 1,2-alpha-mannosidase, Golgi apparatus | H2O + (alpha-D-mannosyl)5-beta-D-mannosyl-diacetylchitobiosyl-L-asparagine (protein) → D-Mannose + (alpha-D-mannosyl)4-beta-D-mannosyl-diacetylchitobiosyl-L-asparagine (protein) | Golgi apparatus | - | (100770527) or (100761494) or (100767553) | -
mannosidase II, endoplasmic reticulum (g1m6masnB1-producing) | H2O + glucosyl-(alpha-D-mannosyl)7-beta-D-mannosyl-diacetylchitobiosyl-L-asparagine, isoform B (protein) → glucosyl-(alpha-D-mannosyl)6-beta-D-mannosyl-diacetylchitobiosyl-L-asparagine (protein) + D-Mannose | endoplasmic reticulum | - | - | -
g1m6masnB1 endoplasmic reticulum to Golgi transport | glucosyl-(alpha-D-mannosyl)6-beta-D-mannosyl-diacetylchitobiosyl-L-asparagine (protein) [endoplasmic reticulum] → glucosyl-(alpha-D-mannosyl)6-beta-D-mannosyl-diacetylchitobiosyl-L-asparagine (protein) [Golgi apparatus] | several | - | - | -
Endomannosidase (m5masnB1-producing), Golgi apparatus | H2O + glucosyl-(alpha-D-mannosyl)6-beta-D-mannosyl-diacetylchitobiosyl-L-asparagine (protein) → (alpha-D-mannosyl)5-beta-D-mannosyl-diacetylchitobiosyl-L-asparagine (protein) + glucose-1,3-mannose oligosaccharide | Golgi apparatus | - | - | -
g1m8masn transport from endoplasmic reticulum to Golgi apparatus | (alpha-D-Glucosyl)-(alpha-D-mannosyl)8-beta-D-mannosyl-diacetylchitobiosyl-L-asparagine (protein) [endoplasmic reticulum] → (alpha-D-Glucosyl)-(alpha-D-mannosyl)8-beta-D-mannosyl-diacetylchitobiosyl-L-asparagine (protein) [Golgi apparatus] | several | - | - | -
Endomannosidase (glc1man-producing), Golgi apparatus | H2O + (alpha-D-Glucosyl)-(alpha-D-mannosyl)8-beta-D-mannosyl-diacetylchitobiosyl-L-asparagine (protein) → (alpha-D-mannosyl)7-beta-D-mannosyl-diacetylchitobiosyl-L-asparagine, isoform A (protein) + glucose-1,3-mannose oligosaccharide | Golgi apparatus | - | - | -
mannosidase II, endoplasmic reticulum (g1m7masnC-producing) | H2O + (alpha-D-Glucosyl)-(alpha-D-mannosyl)8-beta-D-mannosyl-diacetylchitobiosyl-L-asparagine (protein) → glucosyl-(alpha-D-mannosyl)7-beta-D-mannosyl-diacetylchitobiosyl-L-asparagine, isoform C (protein) + D-Mannose | endoplasmic reticulum | - | - | -
mannosidase I, endoplasmic reticulum (g1m6masnB1-producing) | H2O + glucosyl-(alpha-D-mannosyl)7-beta-D-mannosyl-diacetylchitobiosyl-L-asparagine, isoform C (protein) → glucosyl-(alpha-D-mannosyl)6-beta-D-mannosyl-diacetylchitobiosyl-L-asparagine (protein) + D-Mannose | endoplasmic reticulum | - | 100756512 | -
g1m7masnC endoplasmic reticulum to Golgi transport | glucosyl-(alpha-D-mannosyl)7-beta-D-mannosyl-diacetylchitobiosyl-L-asparagine, isoform C (protein) [endoplasmic reticulum] → glucosyl-(alpha-D-mannosyl)7-beta-D-mannosyl-diacetylchitobiosyl-L-asparagine, isoform C (protein) [Golgi apparatus] | several | - | - | -
Endomannosidase (m6masnC-producing), Golgi apparatus | H2O + glucosyl-(alpha-D-mannosyl)7-beta-D-mannosyl-diacetylchitobiosyl-L-asparagine, isoform C (protein) → (alpha-D-mannosyl)6-beta-D-mannosyl-diacetylchitobiosyl-L-asparagine (protein) + glucose-1,3-mannose oligosaccharide | Golgi apparatus | - | - | -
mannosyl-oligosaccharide glucosidase, endoplasmic reticulum | H2O + (alpha-D-Glucosyl)-(alpha-D-mannosyl)8-beta-D-mannosyl-diacetylchitobiosyl-L-asparagine (protein) → D-glucose + (alpha-D-mannosyl)8-beta-D-mannosyl-diacetylchitobiosyl-L-asparagine (protein) | endoplasmic reticulum | - | 100752162 and 100753910 | -
mannosyl-oligosaccharide 1,2-alpha-mannosidase, endoplasmic reticulum | H2O + (alpha-D-mannosyl)8-beta-D-mannosyl-diacetylchitobiosyl-L-asparagine (protein) → D-Mannose + (alpha-D-mannosyl)7-beta-D-mannosyl-diacetylchitobiosyl-L-asparagine, isoform B (protein) | endoplasmic reticulum | - | 100756512 | -
m7masnB transport from endoplasmic reticulum to Golgi apparatus | (alpha-D-mannosyl)7-beta-D-mannosyl-diacetylchitobiosyl-L-asparagine, isoform B (protein) [endoplasmic reticulum] → (alpha-D-mannosyl)7-beta-D-mannosyl-diacetylchitobiosyl-L-asparagine, isoform B (protein) [Golgi apparatus] | several | - | - | -
mannosyl-oligosaccharide 1,2-alpha-mannosidase, Golgi apparatus | H2O + (alpha-D-mannosyl)7-beta-D-mannosyl-diacetylchitobiosyl-L-asparagine, isoform B (protein) → D-Mannose + (alpha-D-mannosyl)6-beta-D-mannosyl-diacetylchitobiosyl-L-asparagine (protein) | Golgi apparatus | - | (100767553) or (100770527) or (100761494) | -
mannosyl-oligosaccharide 1,2-alpha-mannosidase, Golgi apparatus | H2O + (alpha-D-mannosyl)6-beta-D-mannosyl-diacetylchitobiosyl-L-asparagine (protein) → D-Mannose + (alpha-D-mannosyl)5-beta-D-mannosyl-diacetylchitobiosyl-L-asparagine (protein) | Golgi apparatus | - | (100767553) or (100770527) or (100761494) | -
mannosyl-oligosaccharide 1,2-alpha-mannosidase, Golgi apparatus | H2O + (alpha-D-mannosyl)7-beta-D-mannosyl-diacetylchitobiosyl-L-asparagine, isoform B (protein) → D-Mannose + (alpha-D-mannosyl)6-beta-D-mannosyl-diacetylchitobiosyl-L-asparagine (protein) | Golgi apparatus | - | (100767553) or (100770527) or (100761494) | -
m8masn transport from ER to Golgi apparatus | (alpha-D-mannosyl)8-beta-D-mannosyl-diacetylchitobiosyl-L-asparagine (protein) [endoplasmic reticulum] → (alpha-D-mannosyl)8-beta-D-mannosyl-diacetylchitobiosyl-L-asparagine (protein) [Golgi apparatus] | several | - | - | -
mannosyl-oligosaccharide 1,2-alpha-mannosidase, Golgi apparatus | H2O + (alpha-D-mannosyl)8-beta-D-mannosyl-diacetylchitobiosyl-L-asparagine (protein) → D-Mannose + (alpha-D-mannosyl)7-beta-D-mannosyl-diacetylchitobiosyl-L-asparagine, isoform A (protein) | Golgi apparatus | - | (100767553) or (100770527) or (100761494) | -
mannosyl-oligosaccharide 1,2-alpha-mannosidase, Golgi apparatus | H2O + (alpha-D-mannosyl)8-beta-D-mannosyl-diacetylchitobiosyl-L-asparagine (protein) → D-Mannose + (alpha-D-mannosyl)7-beta-D-mannosyl-diacetylchitobiosyl-L-asparagine, isoform C (protein) | Golgi apparatus | - | (100767553) or (100770527) or (100761494) | -
mannosyl-oligosaccharide 1,2-alpha-mannosidase, Golgi apparatus | H2O + (alpha-D-mannosyl)7-beta-D-mannosyl-diacetylchitobiosyl-L-asparagine, isoform C (protein) → D-Mannose + (alpha-D-mannosyl)6-beta-D-mannosyl-diacetylchitobiosyl-L-asparagine (protein) | Golgi apparatus | - | (100767553) or (100770527) or (100761494) | -
g3m8masn transport from endoplasmic reticulum to Golgi apparatus | (alpha-D-Glucosyl)3-(alpha-D-mannosyl)8-beta-D-mannosyl-diacetylchitobiosyl-L-asparagine (protein) [endoplasmic reticulum] → (alpha-D-Glucosyl)3-(alpha-D-mannosyl)8-beta-D-mannosyl-diacetylchitobiosyl-L-asparagine (protein) [Golgi apparatus] | several | - | - | -
Endomannosidase (glc3man-producing), Golgi apparatus | H2O + (alpha-D-Glucosyl)3-(alpha-D-mannosyl)8-beta-D-mannosyl-diacetylchitobiosyl-L-asparagine (protein) → (alpha-D-mannosyl)7-beta-D-mannosyl-diacetylchitobiosyl-L-asparagine, isoform A (protein) + glucose-1,2-(2)[glucose-1,3]-mannose oligosaccharide | Golgi apparatus | - | - | -
Dolichyl-beta-D-glucosyl-phosphate dolichylphosphohydrolase (uterus) | H2O + Dolichyl beta-D-glucosyl phosphate → H+ + dolichyl phosphate(2-) + D-glucose | endoplasmic reticulum | - | - | -
UDP-GlcNAc:dolichol-phosphate GlcNAc phosphotransferase (liver) | dolichyl phosphate(2-) + UDP-N-acetyl-alpha-D-glucosamine(2-) → N-Acetyl-D-glucosaminyldiphosphodolichol + UMP(2-) | cytosol | - | 100689054 | -
dolichyl-phosphate-mannose-glycolipid alpha-mannosyltransferase (uterus) | Dolichyl phosphate D-mannose + (alpha-D-Mannosyl)5-beta-D-mannosyl-diacetylchitobiosyldiphosphodolichol → H+ + dolichyl phosphate(2-) + (alpha-D-Mannosyl)6-beta-D-mannosyl-diacetylchitobiosyldiphosphodolichol | endoplasmic reticulum | - | - | -
dolichyl-phosphate-mannose-glycolipid alpha-mannosyltransferase (liver) | Dolichyl phosphate D-mannose + (alpha-D-Mannosyl)6-beta-D-mannosyl-diacetylchitobiosyldiphosphodolichol → H+ + dolichyl phosphate(2-) + (alpha-D-Mannosyl)7-beta-D-mannosyl-diacetylchitobiosyldiphosphodolichol | endoplasmic reticulum | - | 100770096 | -
dolichyl-phosphate-mannose-glycolipid alpha-mannosyltransferase (uterus) | Dolichyl phosphate D-mannose + (alpha-D-Mannosyl)7-beta-D-mannosyl-diacetylchitobiosyldiphosphodolichol → H+ + dolichyl phosphate(2-) + (alpha-D-Mannosyl)8-beta-D-mannosyl-diacetylchitobiosyldiphosphodolichol | endoplasmic reticulum | - | - | -
farnesyltranstransferase (trans,trans,cis-geranylgeranyl diphosphate-generating) | Isopentenyl diphosphate + Farnesyl diphosphate → Diphosphate(3-) + 2-cis,6-trans,10-trans-geranylgeranyl diphosphate(3-) | cytosol | 2.5.1.- | - | -
geranylgeranyltransferase (uterus) | 15 Isopentenyl diphosphate + 2-cis,6-trans,10-trans-geranylgeranyl diphosphate(3-) → 15 Diphosphate(3-) + Dehydrodolichol diphosphate | cytosol | - | - | -
dehydrodolichol diphosphate phosphatase (uterus) | H2O + Dehydrodolichol diphosphate → H+ + phosphate + Dehydrodolichol phosphate | cytosol | - | - | -
dehydrodolichol phosphate phosphatase (uterus) | H2O + Dehydrodolichol phosphate → phosphate + Dehydrodolichol | cytosol | - | - | -
dehydrodolichol reductase (uterus) | H+ + NADPH(-4) + Dehydrodolichol → NADP(-3) + Dolichol | cytosol | - | - | -
Glycolipid 1,6-alpha-D-mannosyltransferase (uterus) | GDP-alpha-D-mannose(2-) + alpha-D-mannosyl-beta-D-mannosyl-diacylchitobiosyldiphosphodolichol → H+ + GDP + (alpha-D-mannosyl)2-beta-D-mannosyl-diacetylchitobiosyldiphosphodolichol | cytosol | - | - | -
GAUGE-R01658 | Isopentenyl diphosphate [cytosol] + Dimethylallyl diphosphate [cytosol] ⇌ Diphosphate(3-) [mitochondrion] + Geranyl diphosphate [cytosol] | several | - | (100754883) or (100767405) | -
GAUGE-R06238 | GDP-alpha-D-mannose(2-) + alpha-D-mannosyl-beta-D-mannosyl-diacylchitobiosyldiphosphodolichol ⇌ GDP + (GlcNAc)2(Man)3(PP-Dol)1 | cytosol | - | 100768412 | -
GAUGE-R06127 | GDP-alpha-D-mannose(2-) + (GlcNAc)2(Man)3(PP-Dol)1 ⇌ GDP + (GlcNAc)2(Man)4(PP-Dol)1 | cytosol | - | (100765573) or (100771009) | -
GAUGE-R06128 | GDP-alpha-D-mannose(2-) + (GlcNAc)2(Man)4(PP-Dol)1 ⇌ GDP + (alpha-D-Mannosyl)4-beta-D-mannosyl-diacetylchitobiosyldiphosphodolichol | cytosol | - | (100765573) or (100771009) | -
m4mpdol flippase | (alpha-D-Mannosyl)4-beta-D-mannosyl-diacetylchitobiosyldiphosphodolichol [cytosol] → (alpha-D-Mannosyl)4-beta-D-mannosyl-diacetylchitobiosyldiphosphodolichol [endoplasmic reticulum] | several | - | - | -